One subsystem of Corynebacterium_ureicelerivorans (opencobra/cobratoolbox), a genome-scale metabolic model of Corynebacterium ureicelerivorans: 4 reactions and 9 genes.

reaction | equation | compartment | EC | gene rule | PMID
5aizc decarboxylase | 5-amino-1-(5-phospho-D-ribosyl)imidazole-4-carboxylate + proton → 5-amino-1-(5-phospho-D-ribosyl)imidazole + carbon dioxide | cytosol | - | (g.244935.CDS.502 and g.244935.CDS.135) or g.244935.CDS.135 or g.244935.CDS.502 | -
adenosine hydrolase | Adenosine + Water → Adenine + D-ribose | cytosol | 3.2.2.1, 3.2.2.7, 3.2.2.8 | g.244935.CDS.1268 or g.244935.CDS.74 or g.244935.CDS.1431 | -
5-Nucleotidase (IMP) | Water + IMP → Inosine + hydrogenphosphate | cytosol | 3.1.3.5, 3.1.3.99 | g.244935.CDS.1156 or g.244935.CDS.267 or g.244935.CDS.1436 | -
Xanthine phosphoribosyltransferase, reversible | Diphosphate + Xanthosine 5-phosphate ⇌ 5-Phospho-alpha-D-ribose 1-diphosphate + Xanthine | cytosol | - | g.244935.CDS.1313 | -

Subsystem: Purine catabolism